Burkholderia_pseudomallei_K96243_SEED_model (yw595/SEED): Macromolecule biosynthesis
Organism: Burkholderia pseudomallei K96243
3 reactions and 108 genes.

- => Protein biosynthesis in the cytosol. Protein biosynthesis, encoded by (peg.4590 and peg.5520 and peg.5521 and peg.4520 and peg.3275 and peg.3276 and peg.4209 and peg.3707 and peg.1912 and peg.3702 and peg.5310 and peg.4478 and peg.1391 and peg.4180 and peg.4181 and peg.5191 and peg.4505 and peg.2409 and peg.2645 and peg.2825 and peg.4762 and peg.3703 and peg.3704 and peg.3705 and peg.4121 and peg.5559 and peg.4178 and peg.2478 and peg.3267 and peg.3086 and peg.2938 and peg.2936 and peg.2937 and peg.5397 and peg.5399 and peg.5400 and peg.5401 and peg.5402 and peg.5525 and peg.5526 and peg.5560 and peg.3775 and peg.4366 and peg.4407 and peg.3746 and peg.5225 and peg.5226 and peg.3556 and peg.3199 and peg.2477 and peg.5019 and peg.2946 and peg.5022 and peg.5458 and peg.5459 and peg.5460 and peg.5461 and peg.5462 and peg.5463 and peg.5464 and peg.5465 and peg.5466 and peg.5467 and peg.5468 and peg.5469 and peg.5470 and peg.5471 and peg.5472 and peg.5512 and peg.5513 and peg.5514 and peg.5515 and peg.5516 and peg.5517 and peg.5580 and peg.5581) or (peg.4590 and peg.5520 and peg.5521 and peg.4520 and peg.3275 and peg.3276 and peg.4209 and peg.3707 and peg.4564 and peg.3702 and peg.5310 and peg.4478 and peg.1391 and peg.4180 and peg.4181 and peg.5191 and peg.4505 and peg.2409 and peg.2645 and peg.2825 and peg.4762 and peg.3703 and peg.3704 and peg.3705 and peg.4121 and peg.5559 and peg.4178 and peg.2478 and peg.3267 and peg.3086 and peg.2938 and peg.2936 and peg.2937 and peg.5397 and peg.5399 and peg.5400 and peg.5401 and peg.5402 and peg.5525 and peg.5526 and peg.5560 and peg.3775 and peg.4366 and peg.4407 and peg.3746 and peg.5225 and peg.5226 and peg.3556 and peg.3199 and peg.2477 and peg.5019 and peg.2946 and peg.5022 and peg.5458 and peg.5459 and peg.5460 and peg.5461 and peg.5462 and peg.5463 and peg.5464 and peg.5465 and peg.5466 and peg.5467 and peg.5468 and peg.5469 and peg.5470 and peg.5471 and peg.5472 and peg.5512 and peg.5513 and peg.5514 and peg.5515 and peg.5516 and peg.5517 and peg.5580 and peg.5581) or (peg.4590 and peg.5520 and peg.5521 and peg.4520 and peg.3275 and peg.3276 and peg.4209 and peg.3707 and peg.1912 and peg.3702 and peg.5310 and peg.4478 and peg.1807 and peg.4180 and peg.4181 and peg.5191 and peg.4505 and peg.2409 and peg.2645 and peg.2825 and peg.4762 and peg.3703 and peg.3704 and peg.3705 and peg.4121 and peg.5559 and peg.4178 and peg.2478 and peg.3267 and peg.3086 and peg.2938 and peg.2936 and peg.2937 and peg.5397 and peg.5399 and peg.5400 and peg.5401 and peg.5402 and peg.5525 and peg.5526 and peg.5560 and peg.3775 and peg.4366 and peg.4407 and peg.3746 and peg.5225 and peg.5226 and peg.3556 and peg.3199 and peg.2477 and peg.5019 and peg.2946 and peg.5022 and peg.5458 and peg.5459 and peg.5460 and peg.5461 and peg.5462 and peg.5463 and peg.5464 and peg.5465 and peg.5466 and peg.5467 and peg.5468 and peg.5469 and peg.5470 and peg.5471 and peg.5472 and peg.5512 and peg.5513 and peg.5514 and peg.5515 and peg.5516 and peg.5517 and peg.5580 and peg.5581) or (peg.4590 and peg.5520 and peg.5521 and peg.4520 and peg.3275 and peg.3276 and peg.4209 and peg.3707 and peg.4564 and peg.3702 and peg.5310 and peg.4478 and peg.1807 and peg.4180 and peg.4181 and peg.5191 and peg.4505 and peg.2409 and peg.2645 and peg.2825 and peg.4762 and peg.3703 and peg.3704 and peg.3705 and peg.4121 and peg.5559 and peg.4178 and peg.2478 and peg.3267 and peg.3086 and peg.2938 and peg.2936 and peg.2937 and peg.5397 and peg.5399 and peg.5400 and peg.5401 and peg.5402 and peg.5525 and peg.5526 and peg.5560 and peg.3775 and peg.4366 and peg.4407 and peg.3746 and peg.5225 and peg.5226 and peg.3556 and peg.3199 and peg.2477 and peg.5019 and peg.2946 and peg.5022 and peg.5458 and peg.5459 and peg.5460 and peg.5461 and peg.5462 and peg.5463 and peg.5464 and peg.5465 and peg.5466 and peg.5467 and peg.5468 and peg.5469 and peg.5470 and peg.5471 and peg.5472 and peg.5512 and peg.5513 and peg.5514 and peg.5515 and peg.5516 and peg.5517 and peg.5580 and peg.5581) or (peg.4590 and peg.5520 and peg.5521 and peg.4520 and peg.3275 and peg.3276 and peg.4209 and peg.3707 and peg.1912 and peg.3702 and peg.5310 and peg.4478 and peg.5124 and peg.4180 and peg.4181 and peg.5191 and peg.4505 and peg.2409 and peg.2645 and peg.2825 and peg.4762 and peg.3703 and peg.3704 and peg.3705 and peg.4121 and peg.5559 and peg.4178 and peg.2478 and peg.3267 and peg.3086 and peg.2938 and peg.2936 and peg.2937 and peg.5397 and peg.5399 and peg.5400 and peg.5401 and peg.5402 and peg.5525 and peg.5526 and peg.5560 and peg.3775 and peg.4366 and peg.4407 and peg.3746 and peg.5225 and peg.5226 and peg.3556 and peg.3199 and peg.2477 and peg.5019 and peg.2946 and peg.5022 and peg.5458 and peg.5459 and peg.5460 and peg.5461 and peg.5462 and peg.5463 and peg.5464 and peg.5465 and peg.5466 and peg.5467 and peg.5468 and peg.5469 and peg.5470 and peg.5471 and peg.5472 and peg.5512 and peg.5513 and peg.5514 and peg.5515 and peg.5516 and peg.5517 and peg.5580 and peg.5581) or (peg.4590 and peg.5520 and peg.5521 and peg.4520 and peg.3275 and peg.3276 and peg.4209 and peg.3707 and peg.4564 and peg.3702 and peg.5310 and peg.4478 and peg.5124 and peg.4180 and peg.4181 and peg.5191 and peg.4505 and peg.2409 and peg.2645 and peg.2825 and peg.4762 and peg.3703 and peg.3704 and peg.3705 and peg.4121 and peg.5559 and peg.4178 and peg.2478 and peg.3267 and peg.3086 and peg.2938 and peg.2936 and peg.2937 and peg.5397 and peg.5399 and peg.5400 and peg.5401 and peg.5402 and peg.5525 and peg.5526 and peg.5560 and peg.3775 and peg.4366 and peg.4407 and peg.3746 and peg.5225 and peg.5226 and peg.3556 and peg.3199 and peg.2477 and peg.5019 and peg.2946 and peg.5022 and peg.5458 and peg.5459 and peg.5460 and peg.5461 and peg.5462 and peg.5463 and peg.5464 and peg.5465 and peg.5466 and peg.5467 and peg.5468 and peg.5469 and peg.5470 and peg.5471 and peg.5472 and peg.5512 and peg.5513 and peg.5514 and peg.5515 and peg.5516 and peg.5517 and peg.5580 and peg.5581).
- => DNA replication in the cytosol. DNA replication, encoded by (peg.2822 and peg.2500 and peg.3420 and peg.3421 and peg.5293 and peg.5308 and peg.3744 and peg.2823 and peg.2824 and peg.3685 and peg.4350 and peg.4483 and peg.4868 and peg.1805 and peg.4485 and peg.2808 and peg.3080) or (peg.2822 and peg.3466 and peg.3420 and peg.3421 and peg.5293 and peg.5308 and peg.3744 and peg.2823 and peg.2824 and peg.3685 and peg.4350 and peg.4483 and peg.4868 and peg.1805 and peg.4485 and peg.2808 and peg.3080).
- => RNA transcription in the cytosol. RNA transcription, encoded by peg.1804 and peg.5523 and peg.5524 and peg.5147 and peg.5020 and peg.4345 and peg.3682 and peg.2459 and peg.2826 and peg.5398 and peg.2427.